Folate Metabolism in Helicobacter pylori 26695
Subsystem of Helicobacter_pylori_26695_SEED_model (dengxiao01/model_contorl), a genome-scale metabolic model of Helicobacter pylori 26695. It holds 7 reactions and 4 genes.
The model file names no subsystems; reactions are grouped by the subsystem or pathway that their identifiers have in BiGG, VMH, KEGG or MetaCyc, so a group may be only a fragment of its pathway.

reaction | equation | compartment | EC | gene rule | PMID
mnxr100060c3 | NADH + 2 H(+) + glycolate <=> glycolaldehyde + NAD(+) + H2O | cytoplasm | 1.2.1.19, 1.2.1.21, 1.2.1.3, 1.2.1.4, 1.2.1.5, 1.2.1.69 | - | -
mnxr145237c3 | H(+) + (7,8-dihydropterin-6-yl)methyl diphosphate + AMP <=> ATP + 6-hydroxymethyl-7,8-dihydropterin | cytoplasm | 2.7.6.3 | peg.1023 | -
mnxr188454c3 | (6S)-10-formyltetrahydrofolate + H(+) <=> 5,10-methenyltetrahydrofolate + H2O | cytoplasm | 1.5.1.15, 3.5.4.9 | peg.570 | -
mnxr188456c3 | (6R)-5,10-methylene-5,6,7,8-tetrahydrofolate + NADP(+) <=> 5,10-methenyltetrahydrofolate + NADPH | cytoplasm | 1.5.1.15, 1.5.1.5 | peg.570 | -
mnxr191095c3 | (6S)-10-formyltetrahydrofolate + H2O => (6S)-5,6,7,8-tetrahydrofolate + H(+) + formate | cytoplasm | 3.5.1.10 | peg.1421 | -
mnxr191099c3 | (6S)-10-formyltetrahydrofolate + ADP + phosphate <=> (6S)-5,6,7,8-tetrahydrofolate + formate + ATP | cytoplasm | 6.3.4.3 | - | -
mnxr97400c3 | H(+) + folate + NADPH <=> 7,8-dihydrofolate + NADP(+) | cytoplasm | 1.5.1.3, 1.5.1.33 | peg.1220 | -

Genes: peg.1023, peg.570, peg.1421, peg.1220